"Other" in an organism or community that the file does not name
Subsystem of iPfu, Genome-scale metabolic model of Pyrococcus furiosus Strain DSM 3638 (zhanglab/GEM-iPfu), a genome-scale metabolic model of an organism or community that the file does not name. It holds 3 reactions and 3 genes.

reaction | equation | compartment | EC | gene rule | PMID
R03647: L-Aspartate:tRNAAsp ligase (AMP-forming) | ATP + L-Aspartic acid (Asp-L) + tRNA(Asn) <-> Diphosphate + AMP + aspartate-tRNA(asn) | cytosol | 6.1.1.23 | PF0869 | -
R07302_yz: adenosylcobyric acid:(R)-1-aminopropan-2-ol ligase (ADP-forming) | ATP + (R)-1-Aminopropan-2-ol + adenosyl-cobyric acid -> H2O + ADP + Adenosyl cobinamide phosphate | cytosol | 6.3.1.10 | PF0296 | -
R10602: reduced coenzyme F420:oxygen oxidoreductase | O2 + 2 coenzyme ferredoxin 420-2 (reduced) <-> 2 H2O + 2 coenzyme ferredoxin 420-2 (oxidized) | cytosol | 1.5.3.22 | PF0751 | -

Genes: PF0869, PF0296, PF0751